A KEGG organism pathway
Organism: Lacticaseibacillus paracasei LOCK919 (Prokaryotes > Bacteria > Bacilli > Lacticaseibacillus)
The steps and any description are KEGG's general ones. This genome's genes are matched to them by orthology.

Reactions
  Dihydropteroate => Dihydrofolate. ATP + Dihydropteroate + L-Glutamate <=> ADP + Orthophosphate + Dihydrofolate (R02237, EC 6.3.2.12, 6.3.2.17). Catalysed by dihydrofolate synthase / folylpolyglutamate synthase: LOCK919_1431.
  Dihydrofolate <=> Tetrahydrofolate. Tetrahydrofolate + NAD+ <=> Dihydrofolate + NADH + H+ (R00936, EC 1.5.1.3). Catalysed by dihydrofolate reductase: LOCK919_1562.
  Dihydrofolate <=> Tetrahydrofolate. Tetrahydrofolate + NADP+ <=> Dihydrofolate + NADPH + H+ (R00939, EC 1.5.1.3). Catalysed by dihydrofolate reductase: LOCK919_1562.
  Dihydrofolate <=> Folate. Dihydrofolate + NAD+ <=> Folate + NADH + H+ (R02235, EC 1.5.1.3). Catalysed by dihydrofolate reductase: LOCK919_1562.
  Folate => Tetrahydrofolate. Tetrahydrofolate + 2 NAD+ <=> Folate + 2 NADH + 2 H+ (R00937, EC 1.5.1.3). Catalysed by dihydrofolate reductase: LOCK919_1562.
  Tetrahydrofolate <=> THF-L-glutamate. ATP + Tetrahydrofolate + L-Glutamate <=> ADP + Orthophosphate + THF-L-glutamate (R00942, EC 6.3.2.17). Catalysed by dihydrofolate synthase / folylpolyglutamate synthase: LOCK919_1431.
  Folate => Tetrahydrofolate. Tetrahydrofolate + 2 NADP+ <=> Folate + 2 NADPH + 2 H+ (R00940, EC 1.5.1.3). Catalysed by dihydrofolate reductase: LOCK919_1562.
  Dihydrofolate <=> Folate. Dihydrofolate + NADP+ <=> Folate + NADPH + H+ (R02236, EC 1.5.1.3). Catalysed by dihydrofolate reductase: LOCK919_1562.
  7,8-Dihydrobiopterin => Tetrahydrobiopterin. Tetrahydrobiopterin + NADP+ <=> 7,8-Dihydrobiopterin + NADPH + H+ (R11765, EC 1.5.1.3). Catalysed by dihydrofolate reductase: LOCK919_1562.
  THF-polyglutamate <=> THF-polyglutamate. ATP + THF-polyglutamate(n) + L-Glutamate <=> ADP + Orthophosphate + THF-polyglutamate(n+1) (R04241, EC 6.3.2.17). Catalysed by dihydrofolate synthase / folylpolyglutamate synthase: LOCK919_1431.

This pathway is Folate biosynthesis - Lacticaseibacillus paracasei LOCK919.
KEGG pathway lcl00790
Class: Metabolism > Metabolism of cofactors and vitamins
